Metabolite Repair in an organism or community that the file does not name
Subsystem of SRR9222281.asm1 (Gibbons-Lab/2021_microbiome_course_data), a genome-scale metabolic model of an organism or community that the file does not name. It holds 8 reactions and 2 genes.
The model file names no subsystems; reactions are grouped by the subsystem or pathway that their identifiers have in BiGG, VMH, KEGG or MetaCyc, so a group may be only a fragment of its pathway.

reaction | equation | compartment | EC | gene rule | PMID
NADHHR: NADH hydratase | H2O + NADH -> (R)-NADHX | cytosol | - | k141_2288_168 (can also be spontaneous) | -
NADHXE: NADHX epimerase | Adenosine 5'-(3-{5-[(2S)-5-carbamoyl-2-hydroxy-3,4-dihydropyridin-1-yl]-5-deoxy-?-D-ribofuranosyl} dihydrogen diphosphate) <-> (R)-NADHX | cytosol | - | k141_2128_156 | -
NADHHS: NADH hydratase | H2O + NADH -> Adenosine 5'-(3-{5-[(2S)-5-carbamoyl-2-hydroxy-3,4-dihydropyridin-1-yl]-5-deoxy-?-D-ribofuranosyl} dihydrogen diphosphate) | cytosol | - | k141_2288_168 (can also be spontaneous) | -
NADHXD: NADHX dehydratase | ADP + Adenosine 5'-(3-{5-[(2S)-5-carbamoyl-2-hydroxy-3,4-dihydropyridin-1-yl]-5-deoxy-?-D-ribofuranosyl} dihydrogen diphosphate) -> AMP + H+ + NADH + Phosphate | cytosol | - | k141_2128_156 | -
NADPHHR: NADPH hydratase | H2O + NADPH -> (R)-NADPHX | cytosol | - | k141_2288_168 (can also be spontaneous) | -
NADPHXE: NADPHX epimerase | (R)-NADPHX <-> (S)-NADPHX | cytosol | - | k141_2128_156 | -
NADPHXD: NADPHX dehydratase | ADP + (S)-NADPHX -> AMP + H+ + NADPH + Phosphate | cytosol | - | k141_2128_156 | -
NADPHHS: NADPH hydratase | H2O + NADPH -> (S)-NADPHX | cytosol | - | k141_2288_168 (can also be spontaneous) | -